One subsystem of The Consensus Genome-Scale Metabolic Model of Yeast (ModelSEED/ModelSEEDDatabase), a genome-scale metabolic model of an organism or community that the file does not name: 18 reactions and 20 genes.

1. D-fructose 1-phosphate D-glyceraldehyde-3-phosphate-lyase, EC 4.1.2.13
   D-fructose 1-phosphate <=> D-glyceraldehyde + dihydroxyacetone phosphate  (cytoplasm)
   Genes: COBRAProtein529

2. fructose-bisphosphate aldolase, EC 4.1.2.13
   D-fructose 1,6-bisphosphate <=> dihydroxyacetone phosphate + glyceraldehyde 3-phosphate  (cytoplasm)
   Genes: COBRAProtein529
   Evidence: PMID 8435847

3. sedoheptulose 1,7-bisphosphate D-glyceraldehyde-3-phosphate-lyase, EC 4.1.2.13
   sedoheptulose 1,7-bisphosphate <=> D-erythrose 4-phosphate + dihydroxyacetone phosphate  (cytoplasm)
   Genes: COBRAProtein529

4. triose-phosphate isomerase, EC 5.3.1.1
   dihydroxyacetone phosphate <=> glyceraldehyde 3-phosphate  (cytoplasm)
   Genes: COBRAProtein167
   Evidence: PMID 6759603

5. D-sorbitol dehydrogenase (D-fructose producing), EC 1.1.1.14
   D-glucitol + NAD => D-fructose + H+ + NADH  (cytoplasm)
   Genes: COBRAProtein967 or COBRAProtein517

6. hexokinase (D-fructose:ATP), EC 2.7.1.1
   ATP + D-fructose => ADP + D-fructose 6-phosphate + H+  (cytoplasm)
   Genes: COBRAProtein935 or COBRAProtein302 or COBRAProtein333

7. 6-phosphofructo-2-kinase, EC 2.7.1.105
   ATP + D-fructose 6-phosphate => ADP + beta-D-fructose 2,6-bisphosphate + H+  (cytoplasm)
   Genes: COBRAProtein442 or COBRAProtein781

8. fructose-2,6-bisphosphate 2-phosphatase, EC 3.1.3.46
   beta-D-fructose 2,6-bisphosphate + H2O => D-fructose 6-phosphate + phosphate  (cytoplasm)
   Genes: COBRAProtein934 or COBRAProtein479

9. mannose-6-phosphate isomerase, EC 5.3.1.8
   D-mannose 6-phosphate <=> D-fructose 6-phosphate  (cytoplasm)
   Genes: COBRAProtein253

10. phosphofructokinase, EC 2.7.1.11
   ATP + D-fructose 6-phosphate => ADP + D-fructose 1,6-bisphosphate + H+  (cytoplasm)
   Genes: COBRAProtein691 or (COBRAProtein370 and COBRAProtein691)
   Evidence: PMID 3007939

11. fructose-bisphosphatase, EC 3.1.3.11
   D-fructose 1,6-bisphosphate + H2O => D-fructose 6-phosphate + phosphate  (cytoplasm)
   Genes: COBRAProtein639

12. dihydroxyacetone kinase, EC 2.7.1.28, 2.7.1.29
   ATP + glycerone => ADP + dihydroxyacetone phosphate + H+  (cytoplasm)
   Genes: COBRAProtein294 or COBRAProtein657

13. hexokinase (D-glucose:ATP), EC 2.7.1.1, 2.7.1.2
   ATP + D-glucose => ADP + D-glucose 6-phosphate + H+  (cytoplasm)
   Genes: COBRAProtein935 or COBRAProtein104 or COBRAProtein302 or COBRAProtein333
   Evidence: PMID 6394965

14. hexokinase (D-mannose:ATP), EC 2.7.1.1
   ATP + D-mannose => ADP + D-mannose 6-phosphate + H+  (cytoplasm)
   Genes: COBRAProtein935 or COBRAProtein302 or COBRAProtein333

15. phosphomannomutase, EC 5.4.2.8
   D-mannose 1-phosphate <=> D-mannose 6-phosphate  (cytoplasm)
   Genes: COBRAProtein293

16. L-sorbitol dehydrogenase (L-sorbose-producing), EC 1.1.1.14
   L-glucitol + NAD => H+ + L-sorbose + NADH  (cytoplasm)
   Genes: COBRAProtein517

17. mannose-1-phosphate guanylyltransferase, EC 2.7.7.13
   D-mannose 1-phosphate + GTP + H+ => diphosphate + GDP-alpha-D-mannose  (cytoplasm)
   Genes: COBRAProtein130

18. phosphofructokinase (s7p), EC 2.7.1.11
   ATP + sedoheptulose 7-phosphate => ADP + H+ + sedoheptulose 1,7-bisphosphate  (cytoplasm)
   Genes: COBRAProtein691 or (COBRAProtein370 and COBRAProtein691)

Genes: COBRAProtein442, COBRAProtein781, COBRAProtein529, COBRAProtein967, COBRAProtein517, COBRAProtein294, COBRAProtein657, COBRAProtein934, COBRAProtein479, COBRAProtein639, COBRAProtein935, COBRAProtein302, COBRAProtein333, COBRAProtein104, COBRAProtein130, COBRAProtein253, COBRAProtein691, COBRAProtein370, COBRAProtein293, COBRAProtein167

Subsystem: Fructose and mannose metabolism